AGORA2 Acinetobacter baumannii AB 1536 8: Tetrahydrobiopterin metabolism
Organism: Acinetobacter baumannii AB 1536 8
3 reactions and 3 genes.

1. 6, 7-Dihydropteridine Reductase, EC 1.5.1.34
   6,7-dihydrobiopterin + H+ + NADH => NAD+ + 5,6,7,8-tetrahydrobiopterin  (cytosol)
   Genes: B740_RS0112295 or B740_RS0111990
   MetaNetX MNXR97436

2. GTP Cyclohydrolase I, EC 3.5.4.16
   GTP + H2O => 7,8-dihydroneopterin 3-triphosphate(4-) + Formate + H+  (cytosol)
   Genes: 1221244.3.1872_1.peg
   Rhea 17476; KEGG R00424; MetaNetX MNXR100453

3. NADPH:6, 7-Dihydropteridine Oxidoreductase Ec:1.5.1.34
   6,7-dihydrobiopterin + H+ + NADPH => NADP+ + 5,6,7,8-tetrahydrobiopterin  (cytosol)
   Genes: B740_RS0111990 or B740_RS0112295
   MetaNetX MNXR105334

Genes: B740_RS0112295, B740_RS0111990, 1221244.3.1872_1.peg